One subsystem of Mada106 (Talon-Jost/SynCom), a genome-scale metabolic model of an organism or community that the file does not name: 3 reactions and 3 genes.

1. ATP:sulfate adenylyltransferase, EC 2.7.7.4
   ATP + Sulfate <=> PPi + APS  (cytosol)
   Genes: gnl_DSMZ_unitig_0_quiver_consensus_772182_770944 and gnl_DSMZ_unitig_0_quiver_consensus_773288_772383
   KEGG R00529; MetaNetX MNXR104240

2. AMP,sulfite:glutathione-disulfide oxidoreductase (adenosine-5'-phosphosulfate-forming), EC 1.8.4.9
   2 GSH + APS => H+ + Oxidized glutathione + AMP + Sulfite  (cytosol)
   Genes: gnl_DSMZ_unitig_0_quiver_consensus_1655370_1654765
   KEGG R05717; MetaNetX MNXR100441

3. ATP:selenate adenylyltransferase, EC 2.7.7.4
   ATP + Selenate => PPi + H+ + Adenylylselenate  (cytosol)
   Genes: gnl_DSMZ_unitig_0_quiver_consensus_772182_770944 and gnl_DSMZ_unitig_0_quiver_consensus_773288_772383
   KEGG R04929; MetaNetX MNXR109227

Genes: gnl_DSMZ_unitig_0_quiver_consensus_772182_770944, gnl_DSMZ_unitig_0_quiver_consensus_773288_772383, gnl_DSMZ_unitig_0_quiver_consensus_1655370_1654765

Subsystem: selenate reduction